One subsystem of blankName (saracardoso/Metabolic_Models), a genome-scale metabolic model of Homo sapiens: 21 reactions and 78 genes.

reaction | equation | compartment | EC | gene rule | PMID
MAR00787 | glucosylceramide pool + H2O → ceramide pool + glucose | lysosome | 3.2.1.45 | GBA1 or SAPCD1 | -
MAR00794 | dehydroepiandrosterone sulfate + H2O → dehydroepiandrosterone + H+ + sulfate | cytosol | 3.1.6.2 | STS | -
MAR00797 | H2O + SM pool → ceramide pool + H+ + phosphocholine | lysosome | 3.1.4.12 | SMPD3 or SMPD2 or SMPD4 or SMPD1 or ENPP7 | - Closed in the default model.
MAR00808 | globoside + H2O → globotriaosylceramide + N-acetylgalactosamine | lysosome | 3.2.1.52 | HEXB or HEXD or HEXA | - Closed in the default model.
MAR00804 | globotriaosylceramide + H2O → galactose + LacCer pool | lysosome | 3.2.1.52 | HEXB or HEXD or HEXA | - Closed in the default model.
MAR00832 | GM1 + H2O → galactose + GM2 | lysosome | 3.2.1.23 | LCT and GLB1L and GLB1 and TMPPE | - Closed in the default model.
MAR00835 | GM2 + GM2A → GM2A-GM2 | lysosome | - | GM2A | -
MAR00836 | GM2A-GM2 + H2O → GM2A + GM3 + N-acetylgalactosamine | lysosome | 3.2.1.52 | HEXB or HEXD or HEXA | -
MAR00826 | GM3 + H2O → LacCer pool + N-acetylneuraminate | lysosome | 3.2.1.18 | NEU2 or NEU3 or NEU4 or NEU1 | -
MAR00914 | H2O + psychosine → galactose + sphingosine | lysosome | 3.2.1.46 | GALC | 8281145
MAR00919 | ceramide pool + UDP-galactose → D-galactosyl-N-acylsphingosine + H+ + UDP | cytosol | 2.4.1.45 | UGT8 | 9125199, 423891, 423891, 423891, 9125199, 9125199
MAR00924 | D-galactosyl-N-acylsphingosine + UDP-galactose → digalactosylceramide + H+ + UDP | cytosol | 2.4.1.- | GLT8D1 or B4GALT7 or PIGV or PIGB or POMGNT1 or B4GALT1 or UGGT2 or GALNTL5 or GALNT7 or B4GALT2 or A4GNT or B4GALT6 or PIGZ or GLT8D2 or B4GALT4 or GCNT7 or STT3A or UGGT1 or B4GALNT3 or PIGM or OGT or GBGT1 or B3GNT7 or B4GALT5 or B4GALT3 or B3GALT2 or B3GALNT2 or POGLUT1 or STT3B or B4GALNT2 or MGAT5B or B3GNT2 or B3GALT1 or FUT9 or POFUT3 or QTGAL or B3GNT4 or B3GNT5 or B3GNT8 or B3GNT3 or FUT7 or B4GALNT4 or B3GALT5 or B3GLCT or ALG1L1P or FUT4 or POFUT4 or B3GNT6 or GLT6D1 or MGAT4D or B3GNT9 or ALG1L2 | 7930586, 7930586, 7930586
MAR00920 | ceramide pool + UDP-galactose → D-galactosyl-N-acylsphingosine + H+ + UDP | Golgi apparatus | 2.4.1.45 | UGT8 | 9125199, 423891, 423891, 423891, 9125199, 9125199 Closed in the default model.
MAR00925 | D-galactosyl-N-acylsphingosine + UDP-galactose → digalactosylceramide + H+ + UDP | Golgi apparatus | 2.4.1.- | GLT8D1 or B4GALT7 or PIGV or PIGB or POMGNT1 or B4GALT1 or UGGT2 or GALNTL5 or GALNT7 or B4GALT2 or A4GNT or B4GALT6 or PIGZ or GLT8D2 or B4GALT4 or GCNT7 or STT3A or UGGT1 or B4GALNT3 or PIGM or OGT or GBGT1 or B3GNT7 or B4GALT5 or B4GALT3 or B3GALT2 or B3GALNT2 or POGLUT1 or STT3B or B4GALNT2 or MGAT5B or B3GNT2 or B3GALT1 or FUT9 or POFUT3 or QTGAL or B3GNT4 or B3GNT5 or B3GNT8 or B3GNT3 or FUT7 or B4GALNT4 or B3GALT5 or B3GLCT or ALG1L1P or FUT4 or POFUT4 or B3GNT6 or GLT6D1 or MGAT4D or B3GNT9 or ALG1L2 | 7930586, 7930586, 7930586 Closed in the default model.
MAR00921 | ceramide pool + UDP-galactose → D-galactosyl-N-acylsphingosine + H+ + UDP | endoplasmic reticulum | 2.4.1.45 | UGT8 | 9125199, 423891, 423891, 423891, 9125199, 9125199 Closed in the default model.
MAR00926 | glucosylceramide pool + UDP-galactose → H+ + LacCer pool + UDP | cytosol | 2.4.1.- | GLT8D1 or B4GALT7 or PIGV or PIGB or POMGNT1 or B4GALT1 or UGGT2 or GALNTL5 or GALNT7 or B4GALT2 or A4GNT or B4GALT6 or PIGZ or GLT8D2 or B4GALT4 or GCNT7 or STT3A or UGGT1 or B4GALNT3 or PIGM or OGT or GBGT1 or B3GNT7 or B4GALT5 or B4GALT3 or B3GALT2 or B3GALNT2 or POGLUT1 or STT3B or B4GALNT2 or MGAT5B or B3GNT2 or B3GALT1 or FUT9 or POFUT3 or QTGAL or B3GNT4 or B3GNT5 or B3GNT8 or B3GNT3 or FUT7 or B4GALNT4 or B3GALT5 or B3GLCT or ALG1L1P or FUT4 or POFUT4 or B3GNT6 or GLT6D1 or MGAT4D or B3GNT9 or ALG1L2 | 11172001, 11172001, 11172001 Closed in the default model.
N-Acylsphingosine Galactosyltransferase | UDP-galactose + ceramide pool → H+ + UDP + D-galactosyl-N-acylsphingosine | extracellular | 2.4.1.47 | - | 423891, 9125199 Closed in the default model.
N-Acylsphingosine Galactosyltransferase | UDP-galactose + ceramide pool → H+ + UDP + D-galactosyl-N-acylsphingosine | nucleus | 2.4.1.47 | - | 423891, 9125199 Closed in the default model.
MAR00790 | H2O + sulfatide → D-galactosyl-N-acylsphingosine + H+ + sulfate | lysosome | 3.1.6.8 | ARSD or ARSA or ARSL | - Closed in the default model.
MAR00792 | D-galactosyl-N-acylsphingosine + PAPS → H+ + PAP + sulfatide | lysosome | 2.8.2.11 | GAL3ST1 | - Closed in the default model.
MAR00793 | D-galactosyl-N-acylsphingosine + H2O → ceramide pool + glucose | lysosome | 3.2.1.46 | GALC | -

Genes: GBA1, SAPCD1, ARSD, ARSA, ARSL, GAL3ST1, GALC, STS, SMPD3, SMPD2, SMPD4, SMPD1, ENPP7, HEXB, HEXD, HEXA, NEU2, NEU3, NEU4, NEU1, LCT, GLB1L, GLB1, TMPPE, GM2A, UGT8, GLT8D1, B4GALT7, PIGV, PIGB, POMGNT1, B4GALT1, UGGT2, GALNTL5, GALNT7, B4GALT2, A4GNT, B4GALT6, PIGZ, GLT8D2, B4GALT4, GCNT7, STT3A, UGGT1, B4GALNT3, PIGM, OGT, GBGT1, B3GNT7, B4GALT5, B4GALT3, B3GALT2, B3GALNT2, POGLUT1, STT3B, B4GALNT2, MGAT5B, B3GNT2, B3GALT1, FUT9, POFUT3, QTGAL, B3GNT4, B3GNT5, B3GNT8, B3GNT3, FUT7, B4GALNT4, B3GALT5, B3GLCT, ALG1L1P, FUT4, POFUT4, B3GNT6, GLT6D1, MGAT4D, B3GNT9, ALG1L2

Subsystem: Glycosphingolipid metabolism